One subsystem of SRR9205640.asm1 (Gibbons-Lab/2021_microbiome_course_data), a genome-scale metabolic model of an organism or community that the file does not name: 14 reactions and 18 genes.
The model file names no subsystems; reactions are grouped by the subsystem or pathway that their identifiers have in BiGG, VMH, KEGG or MetaCyc, so a group may be only a fragment of its pathway.

1. (S)-alpha-hydroxyglutarate dehydrogenase, EC 1.1.1.272, 1.1.1.399
   (S)-2-Hydroxyglutarate + NAD+ ⇌ 2-Oxoglutarate + H+ + NADH  (cytosol)
   Genes: k141_4_159
   MetaNetX MNXR95630

2. D-serine dehydrogenase
   NADP+ + D-Serine ⇌ 2-Aminomalonate semialdehyde + H+ + NADPH  (cytosol)
   Genes: k141_56_107
   Rhea 30107, 30108; MetaNetX MNXR97797

3. L-serine dehydrogenase, EC 1.1.1.276
   NADP+ + L-Serine ⇌ 2-Aminomalonate semialdehyde + H+ + NADPH  (cytosol)
   Genes: k141_56_107
   Rhea 21596, 21597; KEGG R06126; MetaNetX MNXR101242

4. Glycerate kinase, EC 2.7.1.165, 2.7.1.31
   ATP + (R)-Glycerate → D-Glycerate 2-phosphate + ADP + H+  (cytosol)
   Rhea 27377, 27378; KEGG R08572; MetaNetX MNXR100329

5. Homoserine dehydrogenase  NADH   irreversible, EC 1.1.1.3
   L-Aspartate 4-semialdehyde + H+ + NADH → L-Homoserine + NAD+  (cytosol)
   Genes: k141_66_45
   Rhea 15757, 15758; KEGG R01773; MetaNetX MNXR100735

6. Phosphoglycerate dehydrogenase, EC 1.1.1.95
   3-Phospho-D-glycerate + NAD+ → 3-Phosphohydroxypyruvate + H+ + NADH  (cytosol)
   Genes: k141_33_58 or k141_4_159 or k141_4_284 or k141_8_51
   Rhea 12641, 12642; KEGG R01513; MetaNetX MNXR102527

7. Phosphoserine transaminase, EC 2.6.1.52
   3-Phosphohydroxypyruvate + L-Glutamate → 2-Oxoglutarate + O-Phospho-L-serine  (cytosol)
   Genes: k141_4_283 or k141_52_231
   Rhea 14329, 14330; KEGG R04173; MetaNetX MNXR103225

8. Phosphoserine phosphatase (L-serine), EC 3.1.3.3
   H2O + O-Phospho-L-serine → Phosphate + L-Serine  (cytosol)
   Genes: k141_5_61
   Rhea 21208, 21209; KEGG R00582; MetaNetX MNXR103260

9. Glycine hydroxymethyltransferase, reversible, EC 2.1.2.1
   L-Serine + 5,6,7,8-Tetrahydrofolate ⇌ Glycine + H2O + 5,10-Methylenetetrahydrofolate  (cytosol)
   Genes: k141_13_205 or k141_4_500
   Rhea 15481, 15482; KEGG R00945; MetaNetX MNXR100142

10. Glycine C-acetyltransferase, EC 2.3.1.29, 2.3.1.37
   Acetyl-CoA + Glycine ⇌ L-2-Amino-3-oxobutanoate + CoA  (cytosol)
   Genes: k141_13_110 or k141_17_316
   Rhea 20736, 20737; KEGG R00371; MetaNetX MNXR100313

11. L-serine deaminase, EC 4.3.1.15, 4.3.1.17, 4.3.1.19
   L-Serine → Ammonium + Pyruvate  (cytosol)
   Genes: k141_8_182
   Rhea 19169, 19170; KEGG R00220, R00223; MetaNetX MNXR104339

12. Phospho-L-serine phosphatase (periplasmic), EC 3.1.3.3
   H2O + O-Phospho-L-serine → Phosphate + L-Serine  (periplasm)
   Genes: k141_37_8
   Rhea 21208, 21209; KEGG R00582; MetaNetX MNXR103260

13. D-serine deaminase, EC 4.3.1.18
   D-Serine → Ammonium + Pyruvate  (cytosol)
   Genes: k141_8_182
   Rhea 13977, 13978; KEGG R00221; MetaNetX MNXR104338

14. L-threonine dehydrogenase, EC 1.1.1.103
   NAD+ + L-Threonine → L-2-Amino-3-oxobutanoate + H+ + NADH  (cytosol)
   Genes: k141_13_109 or k141_16_21 or k141_8_163
   Rhea 13161, 13162; KEGG R01465; MetaNetX MNXR103402

Genes: k141_4_159, k141_56_107, k141_13_205, k141_4_500, k141_13_110, k141_17_316, k141_66_45, k141_33_58, k141_4_284, k141_8_51, k141_4_283, k141_52_231, k141_5_61, k141_37_8, k141_8_182, k141_13_109, k141_16_21, k141_8_163

Subsystem: Glycine and Serine Metabolism